Glycerol and Glycerol-3-phosphate Uptake and Utilization in Corynebacterium glutamicum ATCC 13032
Subsystem of Corynebacterium_glutamicum_ATCC_13032_SEED_model (yw595/SEED), a genome-scale metabolic model of Corynebacterium glutamicum ATCC 13032. It holds 6 reactions and 5 genes.

1. ATP:glycerol 3-phosphotransferase (rxn00615), EC 2.7.1.30
   ATP + Glycerol ⇌ ADP + Glycerol-3-phosphate  (cytosol)
   Genes: peg.2790

2. sn-Glycerol-3-phosphate:(acceptor) 2-oxidoreductase (rxn00616), EC 1.1.99.5
   FAD + Glycerol-3-phosphate ⇌ Glycerone-phosphate + FADH2  (cytosol)
   Genes: peg.2172

3. sn-Glycerol-3-phosphate:NADP+ 2-oxidoreductase (rxn00612), EC 1.1.1.94
   NADP + Glycerol-3-phosphate ⇌ NADPH + H+ + Glycerone-phosphate  (cytosol)
   Genes: peg.1266

4. sn-Glycerol-3-phosphate:NAD+ 2-oxidoreductase (rxn00611), EC 1.1.1.8
   NAD + Glycerol-3-phosphate ⇌ NADH + H+ + Glycerone-phosphate  (cytosol)
   Genes: peg.1266

5. sn-Glycero-3-phosphoethanolamine glycerophosphohydrolase (rxn01073), EC 3.1.4.46
   H2O + Glycerophosphoethanolamine ⇌ Glycerol-3-phosphate + Aminoethanol  (cytosol)
   Genes: (peg.1333) or (peg.2807)

6. sn-Glycero-3-phosphocholine glycerophosphohydrolase (rxn00758), EC 3.1.4.46
   H2O + Glycerophosphocholine ⇌ Glycerol-3-phosphate + Choline  (cytosol)
   Genes: (peg.1333) or (peg.2807)